photorespiration in Arabidopsis thaliana
Subsystem of Model Exported from COBRA Toolbox (emilpaulitz/PCM), a genome-scale metabolic model of Arabidopsis thaliana. It holds 8 reactions and 16 genes.

1. (S)-malate:NAD+ oxidoreductase, EC 1.1.1.37
   NAD+ + Malate ⇌ NADH + Oxaloacetate + H+, proton  (chloroplast)
   Genes: LOC117904394 or LOC117930858

2. dihydrolipoylprotein:NAD+ oxidoreductase, EC 1.8.1.4
   NAD+ + (R)-N6-dihydrolipoyl-L-lysyl-(protein) ⇌ NADH + H+, proton + (R)-N6-lipoyl-L-lysyl-[protein]  (chloroplast)
   Genes: lcl_NC_048440.1_prot_XP_034698407.1_1688 and lcl_NC_048435.1_prot_XP_034686377.1_224 and lcl_NC_048432.1_prot_XP_034703420.1_422 and (lcl_NC_048434.1_prot_XP_034683081.1_153 or lcl_NC_048441.1_prot_XP_034699713.1_1349)

3. 5,10-Methylenetetrahydrofolate:glycine hydroxymethyltransferase, EC 2.1.2.1
   H2O, water + Glycine + 5,10-Methylenetetrahydrofolate ⇌ Serine + 5,6,7,8-Tetrahydrofolate  (chloroplast)
   Genes: LOC117913437

4. glycerate transporter
   Glycerate [chloroplast] ⇌ D-glycerate [cytosol] + photorespiration exchange constraint [chloroplast]

5. glycolate transporter
   Glycolate [chloroplast] ⇌ Glycolate [cytosol] + photorespiration exchange constraint [chloroplast]

6. GCEA kinase, EC 2.7.1.31
   Adenosine 5-triphosphate + Glycerate → Adenosine 5-diphosphate + H+, proton + 3-Phosphoglycerate  (chloroplast)

7. RuBisCO, EC 4.1.1.39
   O2, oxygen + Ribulose 1,5-bisphosphate + 3 rubisco carboxylation/oxygenation constraint → 2 H+, proton + 3-Phosphoglycerate + 2-Phosphoglycolate  (chloroplast)
   Genes: ((lcl_NC_048431.1_prot_XP_034685518.1_131 or rbcL_GeneID:38346177_ribulose) and RBCS1A) or ((lcl_NC_048431.1_prot_XP_034685518.1_131 or rbcL_GeneID:38346177_ribulose) and RBCS3B) or ((lcl_NC_048431.1_prot_XP_034685518.1_131 or rbcL_GeneID:38346177_ribulose) and RBCS2B) or ((lcl_NC_048431.1_prot_XP_034685518.1_131 or rbcL_GeneID:38346177_ribulose) and RBCS1B)

8. 2-phosphoglycolate phosphohydrolase, EC 3.1.3.18
   H2O, water + 2-Phosphoglycolate → Orthophosphate + Glycolate  (chloroplast)
   Genes: LOC117918807 or lcl_NC_048437.1_prot_XP_034691596.1_1180

Genes: LOC117904394, LOC117930858, LOC117913437, LOC117918807, lcl_NC_048437.1_prot_XP_034691596.1_1180, lcl_NC_048440.1_prot_XP_034698407.1_1688, lcl_NC_048435.1_prot_XP_034686377.1_224, lcl_NC_048432.1_prot_XP_034703420.1_422, lcl_NC_048434.1_prot_XP_034683081.1_153, lcl_NC_048441.1_prot_XP_034699713.1_1349, lcl_NC_048431.1_prot_XP_034685518.1_131, rbcL_GeneID:38346177_ribulose, RBCS1A, RBCS3B, RBCS2B, RBCS1B